Selenocompound metabolism in Bacteroides salanitronis (metagenomic species pangenome msp_0934)
Subsystem of Gut microbiome atlas model msp_0934, a genome-scale metabolic model of Bacteroides salanitronis (metagenomic species pangenome msp_0934). It holds 3 reactions.
The model file names no subsystems; reactions are grouped by the subsystem or pathway that their identifiers have in BiGG, VMH, KEGG or MetaCyc, so a group may be only a fragment of its pathway.

reaction | equation | compartment | EC | gene rule | PMID
rxn03373: ATP:sulfate adenylyltransferase | ATP + Selenate <=> PPi + Adenylylselenate | cytosol | 2.7.7.4 | - | -
rxn03379: Selenocystathionine L-homocysteine-lyase (deaminating) | H2O + Selenocystathionine => NH3 + Pyruvate + Selenohomocysteine | cytosol | 4.4.1.8 | - | -
rxn11571: Hydrogen selenide:NADP+ oxidoreductase | 3 NADPH + 3 H+ + Selenite => 3 H2O + 3 NADP + Selenide | cytosol | 1.8.1.- | - | -